bin13.mdl (vicru93/Community-scale-metabolic-modelling-in-AD): Lysine biosynthesis
Organism: an organism or community that the file does not name
13 reactions and 17 genes.
The model file names no subsystems; reactions are grouped by the subsystem or pathway that their identifiers have in BiGG, VMH, KEGG or MetaCyc, so a group may be only a fragment of its pathway.

reaction | equation | compartment | EC | gene rule | PMID
rxn01419_c0: (1R,2S)-1-hydroxybutane-1,2,4-tricarboxylate:NAD+ oxidoreductase (decarboxylating) | NAD + Homoisocitrate -> NADH + CO2 + 2-Oxoadipate | cytosol | 1.1.1.286, 1.1.1.87 | bin13.fa_assembly.RAST.CDS.2677_mRNA and bin13.fa_assembly.RAST.CDS.2677 | -
rxn00313_c0: meso-2,6-diaminoheptanedioate carboxy-lyase (L-lysine-forming) | H+ + meso-2,6-Diaminopimelate -> CO2 + L-Lysine | cytosol | 4.1.1.20 | bin13.fa_assembly.RAST.CDS.2963_mRNA and bin13.fa_assembly.RAST.CDS.2963 | -
rxn19159_c0: (2R,3R)-3-methylornithine synthase | L-Lysine <-> (2R,3R)-2,5-diammonio-3-methylpentanoate | cytosol | 5.4.99.58 | bin13.fa_assembly.RAST.CDS.1165 and bin13.fa_assembly.RAST.CDS.1165_mRNA | -
rxn03034_c0: Homoisocitrate hydro-lyase | Homoisocitrate <-> H2O + cis-Homoaconitate | cytosol | 4.2.1.36, 4.2.1.114 | bin13.fa_assembly.RAST.CDS.2680_mRNA and bin13.fa_assembly.RAST.CDS.2972 and bin13.fa_assembly.RAST.CDS.2972_mRNA and bin13.fa_assembly.RAST.CDS.2680 | -
rxn02466_c0: 2-Hydroxybutane-1,2,4-tricarboxylate hydro-lyase | Homocitrate <-> H2O + cis-Homoaconitate | cytosol | 4.2.1.114 | bin13.fa_assembly.RAST.CDS.2680_mRNA and bin13.fa_assembly.RAST.CDS.2972 and bin13.fa_assembly.RAST.CDS.2972_mRNA and bin13.fa_assembly.RAST.CDS.2680 | -
rxn07441_c0: LL-2,6-diaminoheptanedioate:2-oxoglutarate aminotransferase | 2-Oxoglutarate + LL-2,6-Diaminopimelate -> H2O + L-Glutamate + H+ + tetrahydrodipicolinate | cytosol | 2.6.1.83 | bin13.fa_assembly.RAST.CDS.3158 | -
rxn02929_c0: 2,3,4,5-Tetrahydrodipicolinate:NADP+ oxidoreductase | NADP + tetrahydrodipicolinate <-> NADPH + H+ + Dihydrodipicolinate | cytosol | 1.3.1.26 | bin13.fa_assembly.RAST.CDS.676_mRNA and bin13.fa_assembly.RAST.CDS.676 | -
rxn39452_c0: 2,3,4,5-tetrahydrodipicolinate:NADP+ 4-oxidoreductase | H2O + NADP + tetrahydrodipicolinate <-> NADPH + H+ + (2S,4S)-4-Hydroxy-2,3,4,5-tetrahydrodipicolinate | cytosol | - | bin13.fa_assembly.RAST.CDS.676_mRNA and bin13.fa_assembly.RAST.CDS.676 | -
rxn39451_c0: 2,3,4,5-tetrahydrodipicolinate:NAD+ 4-oxidoreductase | H2O + NAD + tetrahydrodipicolinate <-> NADH + H+ + (2S,4S)-4-Hydroxy-2,3,4,5-tetrahydrodipicolinate | cytosol | 1.17.1.8 | bin13.fa_assembly.RAST.CDS.676_mRNA and bin13.fa_assembly.RAST.CDS.676 | -
rxn40037_c0: L-aspartate-4-semialdehyde hydro-lyase [adding pyruvate and cyclizing; (2S,4S)-4-hydroxy-2,3,4,5-tetrahydrodipicolinate-forming] | Pyruvate + L-Aspartate4-semialdehyde -> H2O + H+ + (2S,4S)-4-Hydroxy-2,3,4,5-tetrahydrodipicolinate | cytosol | 4.3.3.7 | bin13.fa_assembly.RAST.CDS.675_mRNA and bin13.fa_assembly.RAST.CDS.675 | -
rxn39967_c0: [c0] | H2O + NAD + (2R,3R)-3-Methylornithinyl-N6-lysine <-> NADH + NH3 + H+ + (2R,3R)-3-methylglutamyl-5-semialdehyde-N6-lysine | cytosol | - | bin13.fa_assembly.RAST.CDS.1163 and bin13.fa_assembly.RAST.CDS.1163_mRNA | -
rxn03012_c0: rxn03012 | L-2-Amino-6-oxopimelate -> H2O + H+ + tetrahydrodipicolinate | cytosol | 3.5.99.- | - | -
rxn00202_c0: acetyl-CoA:2-oxoglutarate C-acetyltransferase (thioester-hydrolysing, carboxymethyl forming) | H2O + Acetyl-CoA + 2-Oxoglutarate -> CoA + H+ + Homocitrate | cytosol | 2.3.3.14, 4.1.3.21 | - | -